Oxidative Phosphorylation in an organism or community that the file does not name
Subsystem of GCF_964247825.1 (pascalaldo/bigg_models_data), a genome-scale metabolic model of an organism or community that the file does not name. It holds 11 reactions and 18 genes.
The model file names no subsystems; reactions are grouped by the subsystem or pathway that their identifiers have in BiGG, VMH, KEGG or MetaCyc, so a group may be only a fragment of its pathway.

- ADP [cytosol] + 4 H+ [periplasm] + Phosphate [cytosol] ⇌ ATP [cytosol] + H2O [cytosol] + 3 H+ [cytosol]. ATP synthase (four protons for one ATP) (periplasm) (EC 3.6.3.14), encoded by CLOINNGCF_964247825_18965 or (CLOINNGCF_964247825_18960 and CLOINNGCF_964247825_18965). MetaNetX MNXR96136.
- ATP [cytosol] + Calcium [extracellular space] + H2O [cytosol] → ADP [cytosol] + Calcium [cytosol] + H+ [cytosol] + Phosphate [cytosol]. Calcium transport via ABC system (EC 3.6.3.8), encoded by CLOINNGCF_964247825_06380 or CLOINNGCF_964247825_09320. Rhea 18105, 18106; MetaNetX MNXR96434.
- 2-Demethylmenaquinol 8 [cytosol] + Dimethyl sulfoxide [periplasm] → 2-Demethylmenaquinone 8 [cytosol] + Dimethyl sulfide [periplasm] + H2O [periplasm]. Dimethyl sulfoxide reductase (Demethylmenaquinol 8) (periplasm), encoded by CLOINNGCF_964247825_06580. MetaNetX MNXR97532.
- 2 H+ [cytosol] + Nitrate [cytosol] + Ubiquinol-8 [cytosol] → H2O [cytosol] + 2 H+ [periplasm] + Nitrite [cytosol] + Ubiquinone-8 [cytosol]. Nitrate reductase (Ubiquinol-8) (periplasm), no gene assigned. Rhea 29147, 29148; MetaNetX MNXR101986.
- 5 H+ + 3 NADH + Nitrite → 2 H2O + 3 NAD+ + Ammonium in the cytosol. Nitrite Reductase (NADH) (EC 1.7.1.15, 1.7.1.4), encoded by CLOINNGCF_964247825_01365 or CLOINNGCF_964247825_11185. Rhea 24628, 24629; KEGG R00787; MetaNetX MNXR102062.
- Ubiquinol-8 [cytosol] + Tetrathionate [periplasm] → 2 H+ [periplasm] + Ubiquinone-8 [cytosol] + 2 Thiosulfate [periplasm]. Tetrathionate Dehydrogenase ubiquinone 8  periplasm, no gene assigned. MetaNetX MNXR104781.
- H+ + NADPH + Oxidized thioredoxin → NADP+ + Reduced thioredoxin in the cytosol. Thioredoxin reductase (NADPH) (EC 1.6.4.5, 1.8.1.9), encoded by CLOINNGCF_964247825_01945 or CLOINNGCF_964247825_04990 or CLOINNGCF_964247825_04995 or CLOINNGCF_964247825_06765 or CLOINNGCF_964247825_09480 or CLOINNGCF_964247825_09680 or CLOINNGCF_964247825_14085 or CLOINNGCF_964247825_16420 or CLOINNGCF_964247825_16425. KEGG R02016; MetaNetX MNXR104766.
- 2 H+ [cytosol] + Menaquinol 8 [cytosol] + 0.5 O2 [cytosol] → H2O [cytosol] + 2 H+ [periplasm] + Menaquinone 8 [cytosol]. Cytochrome oxidase bd (menaquinol-8: 2 protons) (periplasm), encoded by CLOINNGCF_964247825_18225. MetaNetX MNXR97032.
- H+ + Menaquinone 8 + NADPH → Menaquinol 8 + NADP+ in the cytosol. NADPH Quinone Reductase (Menaquinone-8), encoded by CLOINNGCF_964247825_13430. Rhea 29115, 29116; MetaNetX MNXR101892.
- Dimethyl sulfoxide [periplasm] + Menaquinol 8 [cytosol] → Dimethyl sulfide [periplasm] + H2O [periplasm] + Menaquinone 8 [cytosol]. Dimethyl sulfoxide reductase (Menaquinol 8) (periplasm), encoded by CLOINNGCF_964247825_06580. MetaNetX MNXR97530.
- Menaquinol 8 + 2 O2 → 2 H+ + Menaquinone 8 + 2 Superoxide anion in the cytosol. Quinol monooxygenase (menaquinol 8), no gene assigned. Rhea 29183, 29184; MetaNetX MNXR103393.